One subsystem of iNX1344_original (zoey-rw/soil_microbe_GEMs), a genome-scale metabolic model of an organism or community that the file does not name: 43 reactions and 78 genes.

reaction | equation | compartment | EC | gene rule | PMID
Rnxatu0595 | M00025 + M01946 → M00026 + M00872 | cytosol | - | Atu3707 | -
Rnxatu0612 | M00001 + M00872 → M00009 + M00064 | cytosol | - | Atu2040 | - Closed in the default model.
Rnxatu0590 | M00100 + M00064 → M00001 + M00038 + M00142 | cytosol | - | Atu4314 or Atu1165 | -
THRS | M00001 + M00943 → M00009 + M00185 | cytosol | - | Atu0787 | - Closed in the default model.
THRAi | M00185 → M00083 + M00038 | cytosol | - | Atu1165 or Atu4314 or Atu3785 | - Closed in the default model.
GLYCL | M00003 + M00038 + M00100 → M00014 + M00004 + M00011 + M00142 | cytosol | - | Atu1462 and Atu1464 | - Closed in the default model.
Rnxatu0596 | M00079 + M00004 + M00166 → M00003 + M00255 | cytosol | - | Atu0077 or Atu3027 or Atu5222 or Atu3232 | -
Rnxatu0599 | M00003 + M00113 → M00079 + M00004 + M00532 | cytosol | - | Atu0830 or Atu4128 or Atu6063 | - Closed in the default model.
Rnxatu0597 | M00079 + M00004 + M00513 → M00001 + M00003 + M00552 | cytosol | - | Atu0829 or Atu3950 | -
BETALDHy | M00001 + M00006 + M00532 → 2 M00079 + M00005 + M00651 | cytosol | - | Atu0829 | - Closed in the default model.
LSERDHr | M00079 + M00005 + M03555 → M00006 + M00064 | cytosol | - | Atu4110 | -
ATHRDHr | M00006 + M02655 → M00079 + M00005 + M01936 | cytosol | - | Atu4110 | - Closed in the default model.
HSDy | M00079 + M00005 + M00418 → M00006 + M00259 | cytosol | - | Atu1588 | - Closed in the default model.
Rnxatu0613 | M00006 + M00113 → M00079 + M00005 + M00532 | cytosol | - | Atu4236 or Atu5202 or Atu5240 or Atu4289 or Atu2528 or Atu1557 or Atu5074 or Atu0626 or Atu2138 or Atu2022 or Atu2151 or Atu1595 or Atu5138 | - Closed in the default model.
Rnxatu0610 | M00079 + M00005 + M00166 → M00006 + M00255 | cytosol | - | Atu5333 or Atu5335 | -
N,N-dimethylglycine,5,6,7,8-tetrahydrofolate:electron-transferflavoprotein oxidoreductase | M00006 + M00100 + M00889 → M00005 + M00142 + M00210 | cytosol | - | Atu1632 | - Closed in the default model.
Rnxatu0614 | M00079 + M00005 + M00082 → M00006 + M00010 + M00219 | cytosol | - | Atu2490 | -
DHDPRy | M00006 + M02205 → M00079 + M00005 + M01984 | cytosol | - | Atu0183 | - Closed in the default model.
Rnxatu0628 | M00079 + M00005 + M02091 → M00006 + M00146 | cytosol | - | Atu4676 | -
Rnxatu0609 | M00079 + M00004 + M00418 → M00003 + M00259 | cytosol | - | Atu1588 | - Closed in the default model.
Rnxatu0608 | M00001 + M00003 + M08036 → 2 M00079 + M00004 + M08037 | cytosol | - | Atu2490 | - Closed in the default model.
ALAS | M00079 + M00038 + M00090 → M00011 + M00010 + M00408 | cytosol | - | Atu2613 | - Closed in the default model.
GLYAT | M00010 + M01936 → M00024 + M00038 | cytosol | - | Atu3998 | -
THRA2i | M00083 + M00038 → M02655 | cytosol | - | Atu3785 or Atu1165 or Atu4314 | -
Rnxatu0611 | M00025 + M00038 → M00001 + M04553 | cytosol | - | Atu2306 or Atu1606 or Atu1110 or Atu4757 or Atu0984 or Atu3044 or Atu0214 | -
Rnxatu0619 | M00007 + M00001 + M00210 → M00027 + M00066 + M00038 | cytosol | - | (Atu4224 or Atu4066 or Atu4310) and (Atu4312 or Atu4222 or Atu4069) | - Closed in the default model.
Rnxatu0620 | M00001 + M00003 + M00532 → 2 M00079 + M00004 + M00651 | cytosol | - | Atu0829 | - Closed in the default model.
Trimethylaminoacetate:L-homosysteine S-methyltransferase | M00153 + M00651 → M00072 + M00889 | cytosol | - | Atu2362 or Atu2155 | - Closed in the default model.
Rnxatu0624 | M00001 + M02328 → M00043 + M00603 | cytosol | - | Atu0370 | - Closed in the default model.
Rnxatu0625 | M00001 + M00090 + M02205 → M00010 + M02342 | cytosol | - | Atu0371 | - Closed in the default model.
Rnxatu0615 | M00002 + M00010 + M00513 → 2 M00079 + M00020 + M00013 + M00537 | cytosol | - | Atu1416 | - Closed in the default model.
SDPTA | M00025 + M02342 → M00026 + M02328 | cytosol | - | Atu0428 or Atu1589 | -
Rnxatu0627 | M00011 + M00048 → M00079 + M00616 | cytosol | - | Atu1673 or Atu3601 | -
Rnxatu0622 | M00002 + M00616 + M00628 → M00079 + M00008 + M00009 + M02462 | cytosol | - | Atu2099 | - Closed in the default model.
Rnxatu0598 | M00008 + M01887 → M00050 + M00079 + M00002 | cytosol | - | Atu4172 | -
HSK | M00002 + M00259 → M00079 + M00008 + M00943 | cytosol | - | Atu0775 | - Closed in the default model.
Rnxatu0626 | M00616 → M00603 | cytosol | - | Atu2695 | -
Rnxatu0629 | M00011 + M00775 + M01125 → M00079 + M00016 + M00494 | cytosol | - | Atu4418 | -
CYSTS | M00064 + M00153 → M00001 + M01594 | cytosol | - | Atu1217 | - Closed in the default model.
Rnxatu0594 | M00064 + M02070 → M00001 + M00077 + M00117 | cytosol | - | Atu0019 and Atu0018 | - Closed in the default model.
SHSL1 | M00096 + M00956 → M00079 + M00043 + M01594 | cytosol | - | Atu3175 and Atu3806 and Atu0432 and Atu3806 | - Closed in the default model.
ORNTAr | M00025 + M00991 → M00026 + M00076 | cytosol | - | Atu0428 | -
DHDPS | M00022 + M00418 → M00079 + 2 M00001 + M01984 | cytosol | - | Atu5067 or Atu4675 or Atu0899 or Atu5457 or Atu1024 | - Closed in the default model.

Genes: Atu4314, Atu1165, Atu4110, Atu3998, Atu1217, Atu0019, Atu0018, Atu3707, Atu0077, Atu3027, Atu5222, Atu3232, Atu0829, Atu3950, Atu4172, Atu0830, Atu4128, Atu6063, Atu0787, Atu1462, Atu1464, Atu3785, Atu3175, Atu3806, Atu0432, Atu0428, Atu1588, Atu2490, Atu5333, Atu5335, Atu2306, Atu1606, Atu1110, Atu4757, Atu0984, Atu3044, Atu0214, Atu2040, Atu4236, Atu5202, Atu5240, Atu4289, Atu2528, Atu1557, Atu5074, Atu0626, Atu2138, Atu2022, Atu2151, Atu1595, Atu5138, Atu1416, Atu2362, Atu2155, Atu1632, Atu0775, Atu4224, Atu4066, Atu4310, Atu4312, Atu4222, Atu4069, Atu2613, Atu2099, Atu1589, Atu0370, Atu0371, Atu2695, Atu1673, Atu3601, Atu4676, Atu4418, Atu5067, Atu4675, Atu0899, Atu5457, Atu1024, Atu0183

Subsystem: Glycine, serine and threonine metabolism